# Leucine Biosynthesis (SMP0405642)

Organism: Tannerella forsythia
Category: Metabolite Pathway / Metabolic
Propagated by homology from SMP0000831

## Description
Leucine biosynthesis involves a five-step conversion process starting with the valine precursor 2-keto-isovalerate interacting with acetyl-CoA and water through a 2-isopropylmalate synthase resulting in Coenzyme A, hydrogen Ion and 2-isopropylmalic acid. The latter compound reacts with isopropylmalate isomerase which dehydrates the compound resulting in a Isopropylmaleate. This compound reacts with water through a isopropylmalate isomerase resulting in 3-isopropylmalate. This compound interacts with a NAD-driven D-malate / 3-isopropylmalate dehydrogenase results in 2-isopropyl-3-oxosuccinate. This compound interacts spontaneously with hydrogen resulting in the release of carbon dioxide and ketoleucine. Ketoleucine interacts in a reversible reaction with L-glutamic acid through a branched-chain amino-acid aminotransferase resulting in Oxoglutaric acid and L-leucine. L-leucine can then be exported outside the cytoplasm through a transporter: L-amino acid efflux transporter. In the final step, ketoleucine can be catalyzed to form L-leucine by branched-chain amino-acid aminotransferase (IlvE) and tyrosine aminotransferase (TryB). L-Glutamic acid can also be transformed into oxoglutaric acid by these two enzymes. Tyrosine aminotransferase can be suppressed by lecuine, and inhibited by 2-keto-isovarlerate and its end product, tyrosine. 2-ketoisocaproate can not be introduced if 2-keto-isovarlerate inhibit TyrB and IlvE is absent.